Cofactor and Prosthetic Group Biosynthesis in an organism or community that the file does not name
Subsystem of CP053697 (sDiegoMart/coralme), a genome-scale metabolic model of an organism or community that the file does not name. It holds 122 reactions and 111 genes.
The model file names no subsystems; reactions are grouped by the subsystem or pathway that their identifiers have in BiGG, VMH, KEGG or MetaCyc, so a group may be only a fragment of its pathway.

1. 5-amino-6-(5-phosphoribosylamino)uracil reductase, EC 1.1.1.193, 3.5.4.26
   H+ + NADPH + 5-Amino-6-(5'-phosphoribosylamino)uracil -> NADP+ + 5-Amino-6-(5'-phosphoribitylamino)uracil  (cytosol)
   Genes: G_PA14_11400
   Rhea 17845, 17846; KEGG R03458; MetaNetX MNXR95898

2. Pyrimidine phosphatase, EC 3.1.3.104, 3.1.3.-
   H2O + 5-Amino-6-(5'-phosphoribitylamino)uracil -> Phosphate + 4-(1-D-Ribitylamino)-5-aminouracil  (cytosol)
   Rhea 25199, 25200; KEGG R07280; MetaNetX MNXR96145

3. Riboflavin synthase, EC 2.5.1.78, 2.5.1.9
   3,4-dihydroxy-2-butanone 4-phosphate + 4-(1-D-Ribitylamino)-5-aminouracil -> Phosphate + 2 H2O + 6,7-Dimethyl-8-(1-D-ribityl)lumazine  (cytosol)
   Genes: G_PA14_11430
   KEGG R04457; MetaNetX MNXR97501

4. Riboflavin synthase, EC 2.5.1.9
   2 6,7-Dimethyl-8-(1-D-ribityl)lumazine -> Riboflavin + 4-(1-D-Ribitylamino)-5-aminouracil  (cytosol)
   Genes: G_PA14_11410
   Rhea 20772, 20773; KEGG R00066; MetaNetX MNXR103430

5. Riboflavin kinase, EC 2.7.1.26, 2.7.7.2
   ATP + Riboflavin -> ADP + H+ + FMN  (cytosol)
   Genes: G_PA14_60380
   Rhea 14357, 14358; KEGG R00549; MetaNetX MNXR103429

6. FMN adenylyltransferase, EC 2.7.7.2, 2.7.1.26
   ATP + H+ + FMN -> Diphosphate + FAD  (cytosol)
   Genes: G_PA14_60380
   Rhea 17237, 17238; KEGG R00161; MetaNetX MNXR95501

7. FMN reductase, EC 1.5.1.38
   H+ + NADPH + FMN -> NADP+ + Reduced FMN  (cytosol)
   Genes: G_PA14_19530

8. Aspartate 1-decarboxylase, EC 4.1.1.11, 4.1.1.15
   H+ + L-Aspartate -> CO2 + Beta-Alanine  (cytosol)
   Genes: G_PA14_62600
   Rhea 19497, 19498; KEGG R00489; MetaNetX MNXR96077

9. Pantothenate synthase, EC 6.3.2.1
   ATP + Beta-Alanine + (R)-Pantoate -> H+ + AMP + Diphosphate + (R)-Pantothenate  (cytosol)
   Genes: G_PA14_62590
   Rhea 10912, 10913; KEGG R02473; MetaNetX MNXR102345

10. Pantothenate kinase, EC 2.7.1.33
   ATP + (R)-Pantothenate -> ADP + H+ + D-4'-Phosphopantothenate  (cytosol)
   Genes: G_PA14_08630
   Rhea 16373, 16374; KEGG R03018; MetaNetX MNXR103050

11. L-aspartate oxidase, EC 1.4.3.16
   O2 + L-Aspartate -> Hydrogen peroxide + H+ + Iminoaspartate  (cytosol)
   Genes: G_PA14_54450
   Rhea 25876, 25877; KEGG R00481; MetaNetX MNXR96094

12. Quinolinate synthase, EC 2.5.1.72
   Dihydroxyacetone phosphate + Iminoaspartate -> Phosphate + 2 H2O + Quinolinate  (cytosol)
   Genes: G_PA14_51330
   Rhea 25888, 25889; KEGG R04292; MetaNetX MNXR103400

13. Nicotinate-nucleotide diphosphorylase (carboxylating), EC 2.4.2.19
   2 H+ + 5-Phospho-alpha-D-ribose 1-diphosphate + Quinolinate -> Diphosphate + CO2 + Nicotinate D-ribonucleotide  (cytosol)
   Genes: G_PA14_58700
   Rhea 12733, 12734; KEGG R03348; MetaNetX MNXR101980

14. Nicotinate-nucleotide dimethylbenzimidazole phosphoribosyltransferase, EC 2.4.2.21
   Nicotinate D-ribonucleotide + 5,6-Dimethylbenzimidazole -> H+ + Nicotinate + N1-(5-Phospho-alpha-D-ribosyl)-5,6-dimethylbenzimidazole  (cytosol)
   Genes: G_PA14_47670
   Rhea 11196, 11197; KEGG R04148; MetaNetX MNXR101979

15. Alpha-ribazole 5-phosphate phosphatase, EC 3.1.3.73
   H2O + N1-(5-Phospho-alpha-D-ribosyl)-5,6-dimethylbenzimidazole -> Phosphate + N1-(alpha-D-ribosyl)-5,6-dimethylbenzimidazole  (cytosol)
   Genes: G_PA14_47660
   Rhea 24456, 24457; KEGG R04594; MetaNetX MNXR104116

16. Adenosylcobalamin 5'-phosphate synthase, EC 2.7.8.26
   N1-(alpha-D-ribosyl)-5,6-dimethylbenzimidazole + Adenosine-GDP-cobinamide -> H+ + GMP + Adenosylcobalamin  (cytosol)
   Genes: G_PA14_47650
   KEGG R05223; MetaNetX MNXR95469

17. Chorismate pyruvate lyase, EC 4.1.3.40
   Chorismate -> Pyruvate + 4-Hydroxybenzoate  (cytosol)
   Genes: G_PA14_70720
   Rhea 16505, 16506; KEGG R01302; MetaNetX MNXR96711

18. Hydroxybenzoate octaprenyltransferase, EC 2.5.1.39
   4-Hydroxybenzoate + All-trans-Octaprenyl diphosphate -> Diphosphate + 3-Octaprenyl-4-hydroxybenzoate  (cytosol)
   Genes: G_PA14_70730
   Rhea 27782, 27783; KEGG R05615; MetaNetX MNXR100566

19. Octaprenyl-hydroxybenzoate decarboxylase, EC 4.1.1.98
   H+ + 3-Octaprenyl-4-hydroxybenzoate -> CO2 + 2-Octaprenylphenol  (cytosol)
   Genes: G_PA14_69150 and G_PA14_11860
   Rhea 27778, 27779; KEGG R04986; MetaNetX MNXR102201

20. 2-Octaprenylphenol hydroxylase
   0.5 O2 + 2-Octaprenylphenol -> 2-Octaprenyl-6-hydroxyphenol  (cytosol)
   Genes: G_PA14_66920
   MetaNetX MNXR102203

21. 1-deoxy-D-xylulose 5-phosphate synthase, EC 2.2.1.7
   H+ + Pyruvate + Glyceraldehyde 3-phosphate -> CO2 + 1-deoxy-D-xylulose 5-phosphate  (cytosol)
   Genes: G_PA14_11550
   Rhea 12605, 12606; KEGG R05636; MetaNetX MNXR97831

22. 1-deoxy-D-xylulose reductoisomerase, EC 1.1.1.267
   H+ + NADPH + 1-deoxy-D-xylulose 5-phosphate -> NADP+ + 2-C-methyl-D-erythritol 4-phosphate  (cytosol)
   Genes: G_PA14_17130
   Rhea 13717, 13718; KEGG R05688; MetaNetX MNXR97830

23. 2-C-methyl-D-erythritol 4-phosphate cytidylyltransferase, EC 2.7.7.60
   H+ + CTP + 2-C-methyl-D-erythritol 4-phosphate -> Diphosphate + 4-(cytidine 5'-diphospho)-2-C-methyl-D-erythritol  (cytosol)
   Genes: G_PA14_17340
   Rhea 13429, 13430; KEGG R05633; MetaNetX MNXR96807

24. 4-(cytidine 5'-diphospho)-2-C-methyl-D-erythritol kinase, EC 2.7.1.148
   ATP + 4-(cytidine 5'-diphospho)-2-C-methyl-D-erythritol -> ADP + H+ + 2-phospho-4-(cytidine 5'-diphospho)-2-C-methyl-D-erythritol  (cytosol)
   Genes: G_PA14_61750
   Rhea 18437, 18438; KEGG R05634; MetaNetX MNXR96558

25. 2-C-methyl-D-erythritol 2,4-cyclodiphosphate synthase, EC 4.6.1.12
   2-phospho-4-(cytidine 5'-diphospho)-2-C-methyl-D-erythritol -> CMP + 2-C-methyl-D-erythritol 2,4-cyclodiphosphate  (cytosol)
   Genes: G_PA14_17420
   Rhea 23864, 23865; KEGG R05637; MetaNetX MNXR101424

26. 2C-methyl-D-erythritol 2,4 cyclodiphosphate dehydratase, EC 1.17.7.1, 1.17.7.3
   NADH + 2-C-methyl-D-erythritol 2,4-cyclodiphosphate -> H2O + NAD+ + 1-hydroxy-2-methyl-2-(E)-butenyl 4-diphosphate  (cytosol)
   Genes: G_PA14_14880
   MetaNetX MNXR101448

27. 1-hydroxy-2-methyl-2-(E)-butenyl 4-diphosphate reductase (dmpp), EC 1.17.1.2
   H+ + NADH + 1-hydroxy-2-methyl-2-(E)-butenyl 4-diphosphate -> H2O + NAD+ + Dimethylallyl diphosphate  (cytosol)
   Genes: G_PA14_60330
   MetaNetX MNXR97524

28. Dimethylallyltranstransferase, EC 2.5.1.1, 2.5.1.10, 2.5.1.29
   Isopentenyl diphosphate + Dimethylallyl diphosphate -> Diphosphate + Geranyl diphosphate  (cytosol)
   Genes: G_PA14_11560
   Rhea 22408, 22409; KEGG R01658; MetaNetX MNXR97512

29. Geranyltranstransferase, EC 2.5.1.10, 2.5.1.1, 2.5.1.29
   Isopentenyl diphosphate + Geranyl diphosphate -> Diphosphate + Farnesyl diphosphate  (cytosol)
   Genes: G_PA14_11560
   Rhea 19361, 19362; KEGG R02003; MetaNetX MNXR99634

30. Heme O synthase, EC 2.5.1.-
   H2O + Farnesyl diphosphate + Protoheme -> Diphosphate + Heme O  (cytosol)
   Genes: G_PA14_01380
   Rhea 28070, 28071; KEGG R07411; MetaNetX MNXR100596

31. Octaprenyl pyrophosphate synthase, EC 2.5.1.90
   Farnesyl diphosphate + 5 Isopentenyl diphosphate -> 5 Diphosphate + All-trans-Octaprenyl diphosphate  (cytosol)
   Genes: G_PA14_60470
   Rhea 27798, 27799; KEGG R09248; MetaNetX MNXR102153

32. Undecaprenyl diphosphate synthase, EC 2.5.1.-, 2.5.1.31
   Farnesyl diphosphate + 8 Isopentenyl diphosphate -> 8 Diphosphate + Undecaprenyl diphosphate  (cytosol)
   Genes: G_PA14_17110
   MetaNetX MNXR105043

33. Isopentenyl-diphosphate D-isomerase, EC 5.3.3.2
   Isopentenyl diphosphate <-> Dimethylallyl diphosphate  (cytosol)
   Genes: G_PA14_64010
   Rhea 23287, 23284; KEGG R01123; MetaNetX MNXR100796

34. 1-hydroxy-2-methyl-2-(E)-butenyl 4-diphosphate reductase (ipdp), EC 1.17.1.2
   H+ + NADH + 1-hydroxy-2-methyl-2-(E)-butenyl 4-diphosphate -> H2O + NAD+ + Isopentenyl diphosphate  (cytosol)
   Genes: G_PA14_60330
   MetaNetX MNXR100874

35. Pyridoxine 5'-phosphate synthase, EC 1.1.1.262, 2.6.99.2
   NAD+ + O-Phospho-4-hydroxy-L-threonine + 1-deoxy-D-xylulose 5-phosphate -> Phosphate + 2 H2O + H+ + NADH + CO2 + Pyridoxine 5'-phosphate  (cytosol)
   Genes: G_PA14_07740 and G_PA14_54290
   MetaNetX MNXR102439

36. Pyridoxine 5'-phosphate oxidase, EC 1.4.3.5
   O2 + Pyridoxine 5'-phosphate -> Hydrogen peroxide + Pyridoxal 5'-phosphate  (cytosol)
   Genes: G_PA14_50800
   Rhea 15149, 15150; KEGG R00278; MetaNetX MNXR102438

37. 3,4-Dihydroxy-2-butanone-4-phosphate synthase, EC 4.1.99.12, 3.5.4.25
   D-Ribulose 5-phosphate -> H+ + Formate + 3,4-dihydroxy-2-butanone 4-phosphate  (cytosol)
   Genes: G_PA14_11420
   KEGG R07281; MetaNetX MNXR97178

38. Erythrose 4-phosphate dehydrogenase, EC 1.2.1.72
   H2O + NAD+ + D-Erythrose 4-phosphate <-> 2 H+ + NADH + 4-Phospho-D-erythronate  (cytosol)
   Genes: G_PA14_07170
   Rhea 12056, 12057; KEGG R01825; MetaNetX MNXR97842

39. Erythronate 4-phosphate (4per) dehydrogenase, EC 1.1.1.290
   NAD+ + 4-Phospho-D-erythronate <-> H+ + NADH + 2-Oxo-3-hydroxy-4-phosphobutanoate  (cytosol)
   Genes: G_PA14_46470
   Rhea 18829, 18830; KEGG R04210; MetaNetX MNXR102495

40. O-Phospho-4-hydroxy-L-threonine:2-oxoglutarate aminotransferase, EC 2.6.1.52
   L-Glutamate + 2-Oxo-3-hydroxy-4-phosphobutanoate <-> 2-Oxoglutarate + O-Phospho-4-hydroxy-L-threonine  (cytosol)
   Genes: G_PA14_23270
   Rhea 16573, 16574; KEGG R05085; MetaNetX MNXR102169

41. 4-Hydroxy-L-threonine synthase, EC 4.2.3.-, 4.2.3.1
   H2O + O-Phospho-4-hydroxy-L-threonine -> Phosphate + 4-Hydroxy-L-threonine  (cytosol)
   Genes: G_PA14_16090
   Rhea 30659, 30660; KEGG R05086; MetaNetX MNXR95024

42. Ferrochelatase, EC 4.99.1.1
   Fe2+ + Protoporphyrin -> 2 H+ + Protoheme  (cytosol)
   Genes: G_PA14_61580
   Rhea 22584, 22585; KEGG R00310; MetaNetX MNXR99471

43. GDP diphosphokinase, EC 2.7.6.5
   ATP + GDP -> H+ + AMP + Guanosine 3',5'-bis(diphosphate)  (cytosol)
   Genes: G_PA14_70470
   Rhea 28098, 28099; MetaNetX MNXR100088

44. Guanosine-3',5'-bis(diphosphate) 3'-diphosphatase, EC 3.1.7.2, 2.7.6.5
   H2O + Guanosine 3',5'-bis(diphosphate) -> Diphosphate + GDP  (cytosol)
   Genes: G_PA14_70470
   Rhea 14253, 14254; KEGG R00336; MetaNetX MNXR103109

45. Glutathione oxidoreductase, EC 1.8.1.7
   H+ + NADPH + Oxidized glutathione <-> NADP+ + 2 Reduced glutathione  (cytosol)
   Genes: G_PA14_38330
   Rhea 11740, 11741; KEGG R00115; MetaNetX MNXR100098

46. Formaldehyde glutathione ligase (spontaneous), EC 4.4.1.22
   Formaldehyde + Reduced glutathione <-> Hydroxymethylglutathione  (cytosol)
   Genes: G_PA_s0001
   Rhea 22491, 22490; KEGG R06982; MetaNetX MNXR99239

47. Formaldehyde dehydrogenase, EC 1.1.1.-, 1.1.1.284, 1.1.1.1
   NAD+ + Hydroxymethylglutathione <-> H+ + NADH + S-Formylglutathione  (cytosol)
   Genes: G_PA14_17400
   Rhea 19985, 19986; KEGG R06983; MetaNetX MNXR99237

48. S-Formylglutathione hydralase, EC 3.1.2.12
   H2O + S-Formylglutathione -> H+ + Formate + Reduced glutathione  (cytosol)
   Genes: G_PA14_17410
   Rhea 14961, 14962; KEGG R00527; MetaNetX MNXR104357

49. GTP cyclohydrolase I, EC 3.5.4.16
   H2O + GTP -> H+ + Formate + 2-Amino-4-hydroxy-6-(erythro-1,2,3-trihydroxypropyl)dihydropteridine triphosphate  (cytosol)
   Genes: G_PA14_19630 or G_PA14_42850
   Rhea 17473, 17474; KEGG R00424; MetaNetX MNXR100453

50. 6-carboxy-5,6,7,8-tetrahydropterin synthase, EC 4.1.2.50, 4.2.3.12
   H2O + 2-Amino-4-hydroxy-6-(erythro-1,2,3-trihydroxypropyl)dihydropteridine triphosphate -> H+ + Acetaldehyde + Inorganic triphosphate + 6-carboxy-5,6,7,8-tetrahydropterin  (cytosol)
   Genes: G_PA14_29600
   Rhea 27966, 27967; KEGG R09959; MetaNetX MNXR95095

51. 7-deaza-7-carboxyguanine synthase, EC 4.3.99.3
   H+ + 6-carboxy-5,6,7,8-tetrahydropterin -> Ammonium + 7-deaza-7-carboxyguanine  (cytosol)
   Genes: G_PA14_51680
   Rhea 27974, 27975; KEGG R10002; MetaNetX MNXR96522

52. 7-cyano-7-carbaguanine synthase, EC 6.3.4.20
   ATP + Ammonium + 7-deaza-7-carboxyguanine -> ADP + Phosphate + H2O + H+ + 7-cyano-7-carbaguanine  (cytosol)
   Genes: G_PA14_51670
   Rhea 27982, 27983; KEGG R09978; MetaNetX MNXR96492

53. 7-cyano-7-deazaguanine reductase, EC 1.7.1.13
   3 H+ + 2 NADPH + 7-cyano-7-carbaguanine -> 2 NADP+ + 7-aminomethyl-7-deazaguanine  (cytosol)
   Genes: G_PA14_27850
   Rhea 13409, 13410; KEGG R07605; MetaNetX MNXR96521

54. Cobinamide adenyltransferase, EC 2.5.1.17
   ATP + H+ + Cobinamide <-> Inorganic triphosphate + Adenosyl cobinamide  (cytosol)
   Genes: G_PA14_47790
   MetaNetX MNXR96465

55. GTP diphosphokinase, EC 2.7.6.5
   ATP + GTP -> H+ + AMP + Guanosine 3'-diphosphate 5'-triphosphate  (cytosol)
   Genes: G_PA14_52180
   Rhea 22088, 22089; KEGG R00429; MetaNetX MNXR100457

56. Guanosine-5'-triphosphate,3'-diphosphate diphosphatase, EC 3.6.1.11, 3.6.1.40
   H2O + Guanosine 3'-diphosphate 5'-triphosphate -> Phosphate + H+ + Guanosine 3',5'-bis(diphosphate)  (cytosol)
   Genes: G_PA14_69220
   Rhea 13073, 13074; KEGG R03409; MetaNetX MNXR100099

57. Hydroxymethylpyrimidine kinase (ATP), EC 2.7.1.49, 2.7.4.7
   ATP + 4-Amino-5-hydroxymethyl-2-methylpyrimidine -> ADP + H+ + 4-Amino-2-methyl-5-phosphomethylpyrimidine  (cytosol)
   Genes: G_PA14_12410
   MetaNetX MNXR143164

58. Phosphomethylpyrimidine kinase, EC 2.7.4.7, 2.7.1.49
   ATP + 4-Amino-2-methyl-5-phosphomethylpyrimidine -> ADP + 2-Methyl-4-amino-5-hydroxymethylpyrimidine diphosphate  (cytosol)
   Genes: G_PA14_12410
   MetaNetX MNXR143305

59. 2-Methyl-4-amino-5-hydroxymethylpyrimidine diphosphatase
   H2O + 2-Methyl-4-amino-5-hydroxymethylpyrimidine diphosphate -> Phosphate + H+ + 4-Amino-2-methyl-5-phosphomethylpyrimidine  (cytosol)
   Genes: G_PA14_30160
   MetaNetX MNXR142616

60. 3-methyl-2-oxobutanoate hydroxymethyltransferase, EC 2.1.2.11
   H2O + 3-Methyl-2-oxobutanoate + 5,10-Methylenetetrahydrofolate -> 2-Dehydropantoate + 5,6,7,8-Tetrahydrofolate  (cytosol)
   Genes: G_PA14_62580
   Rhea 11824, 11825; KEGG R01226; MetaNetX MNXR101702

61. 2-dehydropantoate 2-reductase, EC 1.1.1.169
   H+ + NADPH + 2-Dehydropantoate -> NADP+ + (R)-Pantoate  (cytosol)
   Genes: G_PA14_41900 or G_PA14_57160
   Rhea 16233, 16234; KEGG R02472; MetaNetX MNXR97779

62. Dihydrofolate reductase, EC 1.5.1.3
   H+ + NADPH + 7,8-Dihydrofolate <-> NADP+ + 5,6,7,8-Tetrahydrofolate  (cytosol)
   Genes: G_PA14_04580
   Rhea 15009, 15010; KEGG R00939; MetaNetX MNXR97401

63. NAD diphosphatase, EC 3.6.1.22, 3.6.1.9
   H2O + NAD+ -> 2 H+ + AMP + NMN  (cytosol)
   Genes: G_PA14_40950
   Rhea 11800, 11801; KEGG R00103; MetaNetX MNXR101861

64. Nicotinamide-nucleotide amidase, EC 3.5.1.42
   H2O + NMN -> Ammonium + Nicotinate D-ribonucleotide  (cytosol)
   Genes: G_PA14_17520
   Rhea 12400, 12401; KEGG R02322; MetaNetX MNXR101969

65. NAD kinase, EC 2.7.1.23
   ATP + NAD+ -> ADP + H+ + NADP+  (cytosol)
   Genes: G_PA14_24220
   Rhea 18629, 18630; KEGG R00104; MetaNetX MNXR101882

66. Phosphopantothenoylcysteine decarboxylase, EC 4.1.1.36, 6.3.2.5
   H+ + N-((R)-4-Phosphopantothenoyl)-L-cysteine -> CO2 + Pantetheine 4'-phosphate  (cytosol)
   Genes: G_PA14_70240
   Rhea 16793, 16794; KEGG R03269; MetaNetX MNXR103098

67. Pantetheine-phosphate adenylyltransferase, EC 2.7.7.3
   ATP + H+ + Pantetheine 4'-phosphate -> Diphosphate + Dephospho-CoA  (cytosol)
   Genes: G_PA14_04760
   Rhea 19801, 19802; KEGG R03035; MetaNetX MNXR95892

68. Dephospho-CoA kinase, EC 2.7.1.24
   ATP + Dephospho-CoA -> ADP + H+ + CoA  (cytosol)
   Genes: G_PA14_58780
   Rhea 18245, 18246; KEGG R00130; MetaNetX MNXR97762

69. Pyridoxamine 5'-phosphate oxidase, EC 1.4.3.5
   H2O + O2 + Pyridoxamine 5'-phosphate -> Hydrogen peroxide + Ammonium + Pyridoxal 5'-phosphate  (cytosol)
   Genes: G_PA14_50800
   Rhea 15817, 15818; KEGG R00277; MetaNetX MNXR103355

70. 4-amino-4-deoxychorismate synthase, EC 2.6.1.85, 4.1.3.27
   L-Glutamine + Chorismate -> L-Glutamate + 4-amino-4-deoxychorismate  (cytosol)
   Genes: G_PA14_41820
   Rhea 11672, 11673; KEGG R01716; MetaNetX MNXR95440

71. 4-aminobenzoate synthase, EC 4.1.3.38
   4-amino-4-deoxychorismate -> H+ + Pyruvate + 4-Aminobenzoate  (cytosol)
   Genes: G_PA14_25710
   Rhea 16201, 16202; KEGG R05553; MetaNetX MNXR95436

72. Dihydrofolate synthase, EC 6.3.2.12, 6.3.2.17
   ATP + L-Glutamate + Dihydropteroate -> ADP + Phosphate + H+ + 7,8-Dihydrofolate  (cytosol)
   Genes: G_PA14_23880
   Rhea 23584, 23585; KEGG R02237; MetaNetX MNXR140043

73. Gamma-glutamylcysteine synthetase, EC 6.3.2.2
   ATP + L-Glutamate + L-Cysteine -> ADP + Phosphate + H+ + Gamma-L-Glutamyl-L-cysteine  (cytosol)
   Genes: G_PA14_68730
   Rhea 13285, 13286; KEGG R00894; MetaNetX MNXR100074

74. Glutathione synthetase, EC 6.3.2.3
   ATP + Glycine + Gamma-L-Glutamyl-L-cysteine -> ADP + Phosphate + H+ + Reduced glutathione  (cytosol)
   Genes: G_PA14_05310
   Rhea 13557, 13558; KEGG R00497; MetaNetX MNXR100450

75. Glutamyl-tRNA synthetase, EC 6.1.1.-, 6.1.1.17, 6.1.1.24
   ATP + L-Glutamate + TRNA (Glu) -> AMP + Diphosphate + L-Glutamyl-tRNA(Glu)  (cytosol)
   Genes: G_PA14_23560
   KEGG R05578; MetaNetX MNXR100295

76. Glutamyl-tRNA reductase, EC 1.2.1.70
   H+ + NADPH + L-Glutamyl-tRNA(Glu) -> NADP+ + L-Glutamate 1-semialdehyde + TRNA (Glu)  (cytosol)
   Genes: G_PA14_61710
   KEGG R04109; MetaNetX MNXR100294

77. Glutamate-1-semialdehyde aminotransferase, EC 5.4.3.8
   L-Glutamate 1-semialdehyde <-> 5-Amino-4-oxopentanoate  (cytosol)
   Genes: G_PA14_12390 or G_PA14_72870
   Rhea 14265, 14266; KEGG R02272; MetaNetX MNXR99850

78. Porphobilinogen synthase, EC 4.2.1.24
   2 5-Amino-4-oxopentanoate -> 2 H2O + H+ + Porphobilinogen  (cytosol)
   Genes: G_PA14_69240
   Rhea 24064, 24065; KEGG R00036; MetaNetX MNXR103095

79. Hydroxymethylbilane synthase, EC 2.5.1.61, 4.3.1.8
   H2O + 4 Porphobilinogen -> 4 Ammonium + Hydroxymethylbilane  (cytosol)
   Genes: G_PA14_69450
   Rhea 13185, 13186; KEGG R00084; MetaNetX MNXR100658

80. Uroporphyrinogen-III synthase, EC 4.2.1.75
   Hydroxymethylbilane -> H2O + Uroporphyrinogen III  (cytosol)
   Genes: G_PA14_69440
   Rhea 18965, 18966; KEGG R03165; MetaNetX MNXR105139

81. Uroporphyrinogen methyltransferase, EC 2.1.1.107, 1.3.1.76, 4.99.1.4
   2 S-Adenosyl-L-methionine + Uroporphyrinogen III -> H+ + 2 S-Adenosyl-L-homocysteine + Dihydrosirohydrochlorin  (cytosol)
   Genes: G_PA14_30340 or G_PA14_30340 or G_PA14_41563
   Rhea 32459, 32460; KEGG R03194; MetaNetX MNXR105137

82. Sirohydrochlorin dehydrogenase (NAD), EC 1.3.1.76, 2.1.1.107, 4.99.1.4
   NAD+ + Dihydrosirohydrochlorin -> H+ + NADH + Sirohydrochlorin  (cytosol)
   Genes: G_PA14_30340
   Rhea 15613, 15614; KEGG R03947; MetaNetX MNXR104373

83. Sirohydrochlorin ferrochelatase, EC 4.99.1.4, 1.3.1.76, 2.1.1.107
   Fe2+ + Sirohydrochlorin -> 3 H+ + Siroheme  (cytosol)
   Genes: G_PA14_30340
   Rhea 24360, 24361; KEGG R02864; MetaNetX MNXR104375

84. Uroporphyrinogen decarboxylase (uroporphyrinogen III), EC 4.1.1.37
   4 H+ + Uroporphyrinogen III -> 4 CO2 + Coproporphyrinogen III  (cytosol)
   Genes: G_PA14_66550
   Rhea 19865, 19866; KEGG R03197; MetaNetX MNXR105140

85. Coproporphyrinogen oxidase (O2 required), EC 1.3.3.3
   O2 + 2 H+ + Coproporphyrinogen III -> 2 H2O + 2 CO2 + Protoporphyrinogen IX  (cytosol)
   Genes: G_PA14_00280
   Rhea 18257, 18258; KEGG R03220; MetaNetX MNXR96880

86. Oxygen Independent coproporphyrinogen-III oxidase, EC 1.3.98.3, 1.3.99.22
   2 S-Adenosyl-L-methionine + Coproporphyrinogen III -> 2 CO2 + 2 5'-Deoxyadenosine + 2 L-Methionine + Protoporphyrinogen IX  (cytosol)
   Genes: G_PA14_44470
   Rhea 15425, 15426; KEGG R06895; MetaNetX MNXR96881

87. 5'-deoxyadenosine nuclosidase
   H2O + 5'-Deoxyadenosine -> 5'-deoxyribose + Adenine  (cytosol)
   Rhea 29859, 29860; MetaNetX MNXR95069

88. 2-octaprenyl-6-methoxyphenol hydroxylase, EC 1.14.13.-
   0.5 O2 + 2-Octaprenyl-6-methoxyphenol -> 2-Octaprenyl-6-methoxy-1,4-benzoquinol  (cytosol)
   Genes: G_PA14_68980
   MetaNetX MNXR138671

89. 2-Octaprenyl-6-methoxy-benzoquinol methylase, EC 2.1.1.201, 2.1.1.163
   S-Adenosyl-L-methionine + 2-Octaprenyl-6-methoxy-1,4-benzoquinol -> H+ + S-Adenosyl-L-homocysteine + 2-Octaprenyl-3-methyl-6-methoxy- 1,4-benzoquinol  (cytosol)
   Genes: G_PA14_66900
   Rhea 27774, 27775; MetaNetX MNXR115030

90. 2-Octaprenyl-3-methyl-6-methoxy-1,4-benzoquinol hydroxylase, EC 1.14.13.-
   0.5 O2 + 2-Octaprenyl-3-methyl-6-methoxy- 1,4-benzoquinol -> 2-Octaprenyl-3-methyl-5-hydroxy-6-methoxy-1,4-benzoquinol  (cytosol)
   Genes: G_PA14_08400 or G_PA14_68955
   MetaNetX MNXR138669

91. 3-Dimethylubiquinonol 3-methyltransferase, EC 2.1.1.64, 2.1.1.222
   S-Adenosyl-L-methionine + 2-Octaprenyl-3-methyl-5-hydroxy-6-methoxy-1,4-benzoquinol -> H+ + S-Adenosyl-L-homocysteine + Ubiquinol-8  (cytosol)
   Genes: G_PA14_23220
   Rhea 28679, 28680; MetaNetX MNXR97527

92. Adenosylcobyric acid synthase (glutamine-hydrolysing), EC 6.3.5.10
   4 ATP + 4 H2O + 4 L-Glutamine + Adenosyl cobyrinate diamide -> 4 ADP + 4 L-Glutamate + 4 Phosphate + 4 H+ + Adenosylcobyric acid  (cytosol)
   Genes: G_PA14_47690
   MetaNetX MNXR95441

93. ISC [4Fe-4S] Transfer
   4 H+ + IscU with bound [4Fe-4S] cluster -> [4Fe-4S] iron-sulfur cluster + IscU scaffold protein  (cytosol)
   Genes: G_PA14_14750 and G_PA14_14740
   MetaNetX MNXR100771

94. ISC [2Fe-2S] regeneration, EC 2.8.1.7
   IscU scaffold protein + [2Fe-1S] desulfurated iron-sulfur cluster + IscS with bound sulfur -> 4 H+ + IscU with bound [2Fe-2S] cluster + IscS sulfur acceptor protein  (cytosol)
   Genes: G_PA14_14730 and G_PA14_14740
   MetaNetX MNXR100766

95. ISC Cysteine desulfuration, EC 2.8.1.7
   L-Cysteine + IscS sulfur acceptor protein -> L-Alanine + IscS with bound sulfur  (cytosol)
   Genes: G_PA14_14730
   MetaNetX MNXR100790

96. 8-amino-7-oxononanoate synthase, EC 2.3.1.47
   H+ + L-Alanine + Pimeloyl-CoA <-> CoA + CO2 + 8-Amino-7-oxononanoate  (cytosol)
   Genes: G_PA14_06510
   Rhea 20712, 20713; KEGG R03210; MetaNetX MNXR95854

97. Adenosylmethionine-8-amino-7-oxononanoate transaminase, EC 2.6.1.62
   S-Adenosyl-L-methionine + 8-Amino-7-oxononanoate <-> 7,8-Diaminononanoate + S-Adenosyl-4-methylthio-2-oxobutanoate  (cytosol)
   Genes: G_PA14_05460
   Rhea 16861, 16862; KEGG R03231; MetaNetX MNXR95806

98. Dethiobiotin synthase, EC 6.3.3.3
   ATP + CO2 + 7,8-Diaminononanoate -> ADP + Phosphate + 3 H+ + Dethiobiotin  (cytosol)
   Genes: G_PA14_06570
   Rhea 15805, 15806; KEGG R03182; MetaNetX MNXR97180

99. Biotin synthase, EC 2.8.1.6
   S-Adenosyl-L-methionine + Dethiobiotin + [2Fe-2S] iron-sulfur cluster -> H+ + 5'-Deoxyadenosine + L-Methionine + Biotin + [2Fe-1S] desulfurated iron-sulfur cluster  (cytosol)
   Genes: G_PA14_06500
   MetaNetX MNXR96344

100. MoaD sulfuration (nadh, assumed), EC 2.8.1.7
   NADH + MoaD Protein with bound AMP + IscS with bound sulfur -> NAD+ + AMP + MoaD Protein with thiocarboxylate + IscS sulfur acceptor protein  (cytosol)
   Genes: G_PA14_14730 and G_PA14_13240
   MetaNetX MNXR101682

101. Molybdopterin synthase, EC 2.8.1.12
   Cu2+ + Cyclic pyranopterin monophosphate + 2 MoaD Protein with thiocarboxylate -> 5 H+ + Molybdopterin + 2 MoaD Protein with carboxylate  (cytosol)
   Genes: G_PA14_13240 and G_PA14_13250
   MetaNetX MNXR143253

102. Molybdopterin synthase sulfurylase
   ATP + H+ + MoaD Protein with carboxylate -> Diphosphate + MoaD Protein with bound AMP  (cytosol)
   Genes: G_PA14_61670
   MetaNetX MNXR101736

103. Molybdopterin adenylyltransferase, EC 2.7.7.75
   ATP + H+ + Molybdopterin -> Diphosphate + Adenylated molybdopterin  (cytosol)
   Genes: G_PA14_24900
   Rhea 31331, 31334; KEGG R09726; MetaNetX MNXR101730

104. Bis-molybdenum cofactor synthase, EC 2.10.1.1
   Molybdenum cofactor + Adenylated molybdopterin -> AMP + Bis-molybdenum cofactor + Cu2+  (cytosol)
   Genes: G_PA14_24910
   MetaNetX MNXR138144

105. Bis-molybdopterin guanine dinucleotide synthase (single GDP), EC 2.7.7.77
   H+ + GTP + Bis-molybdenum cofactor -> Diphosphate + Bis-molybdopterin mono-guanine dinucleotide  (cytosol)
   Genes: G_PA14_24890
   MetaNetX MNXR96315

106. Bis-molybdopterin guanine dinucleotide synthase, EC 2.7.7.77
   H+ + GTP + Bis-molybdopterin mono-guanine dinucleotide -> Diphosphate + Bis-molybdopterin guanine dinucleotide  (cytosol)
   Genes: G_PA14_24890
   MetaNetX MNXR96316

107. Molybdenum cofactor synthase, EC 2.10.1.1
   2 H+ + Adenylated molybdopterin + Molybdate -> H2O + AMP + Cu2+ + Molybdenum cofactor  (cytosol)
   Genes: G_PA14_24910
   MetaNetX MNXR138626

108. ISC [2Fe-2S] Synthesis II, EC 2.8.1.7
   FADH2 + 2 Fe2+ + IscU with bound [2Fe-2S] cluster + 2 IscS with bound sulfur -> 6 H+ + FAD + 2 IscS sulfur acceptor protein + IscU with two bound [2Fe-2S] clusters  (cytosol)
   Genes: G_PA14_14730 and G_PA14_14740
   MetaNetX MNXR100768

109. ISC [2Fe-2S] Transfer
   4 H+ + IscU with bound [2Fe-2S] cluster -> IscU scaffold protein + [2Fe-2S] iron-sulfur cluster  (cytosol)
   Genes: G_PA14_14750 and G_PA14_14740
   MetaNetX MNXR100769

110. SUF Cysteine desulfuration, EC 2.8.1.7, 4.4.1.-, 4.4.1.16
   L-Cysteine + SufSE sulfur acceptor complex -> L-Alanine + SufSE with bound sulfur  (cytosol)
   Genes: G_PA14_16930 and G_PA14_16920
   MetaNetX MNXR104298

111. 4-amino-2-methyl-5-phosphomethylpyrimidine synthetase, EC 4.1.99.17
   H2O + NAD+ + 5-amino-1-(5-phospho-D-ribosyl)imidazole -> 3 H+ + NADH + 4-Amino-2-methyl-5-phosphomethylpyrimidine + 2 Formate  (cytosol)
   Genes: G_PA14_65740
   MetaNetX MNXR142626

112. Lipoyl(octanoyl) transferase, EC 2.3.1.181
   H+ + Octanoyl-ACP (n-C8:0ACP) -> Acyl carrier protein + Octanoate (protein bound)  (cytosol)
   Genes: G_PA14_12120
   MetaNetX MNXR101089

113. NAD nucleosidase, EC 3.2.2.5, 3.2.2.6, 3.5.1.-
   H2O + NAD+ -> H+ + Nicotinamide + ADPribose  (cytosol)
   Genes: G_PA14_48810
   Rhea 16301, 16302; KEGG R00102; MetaNetX MNXR101888

114. Dihydroneopterin epimerase, EC 4.1.2.25
   Dihydroneopterin <-> Dihydromonapterin  (cytosol)
   Genes: G_PA14_07590
   MetaNetX MNXR138236

115. Dihydromonapterin reductase, EC 1.5.1.-, 1.5.1.3
   H+ + NADPH + Dihydromonapterin -> NADP+ + Tetrahydromonapterin  (cytosol)
   Genes: G_PA14_19640
   MetaNetX MNXR97405

116. L-aspartate oxidase, EC 1.4.3.16
   L-Aspartate + Ubiquinone-8 -> H+ + Iminoaspartate + Ubiquinol-8  (cytosol)
   Genes: G_PA14_54450
   Rhea 28683, 28684; MetaNetX MNXR96091

117. L-aspartate oxidase, EC 1.5.99.-, 1.4.3.16
   L-Aspartate + Fumarate -> H+ + Succinate + Iminoaspartate  (cytosol)
   Genes: G_PA14_54450
   Rhea 30043, 30044; MetaNetX MNXR96093

118. 2,3-dihydroxybenzoylserine hydrolase
   H2O + 2,3-dihydroxybenzoylserine -> L-Serine + 2,3-Dihydroxybenzoate  (cytosol)
   MetaNetX MNXR97370

119. 2,3-dihydroxybenzoate adenylate synthase, EC 2.7.7.58
   ATP + H+ + 2,3-Dihydroxybenzoate -> Diphosphate + (2,3-Dihydroxybenzoyl)adenylate  (cytosol)
   Rhea 20230, 20231; KEGG R01504; MetaNetX MNXR97369

120. L-aspartate oxidase, EC 1.4.3.16
   L-Aspartate + Ubiquinone-9 -> H+ + Iminoaspartate + Ubiquinol-9  (cytosol)
   Genes: G_PA14_54450
   Rhea 28683, 28684; MetaNetX MNXR96091

121. Thiamin pyrophosphatase, EC 3.6.1.-, 3.6.1.15
   H2O + Thiamine diphosphate -> Phosphate + H+ + Thiamin monophosphate  (cytosol)
   Genes: G_PA14_65420
   Rhea 27998, 27999; KEGG R00615; MetaNetX MNXR104756

122. Thiamine-phosphate kinase, EC 2.7.4.16
   ATP + Thiamin monophosphate -> ADP + Thiamine diphosphate  (cytosol)
   Genes: G_PA14_11460
   Rhea 15913, 15914; KEGG R00617; MetaNetX MNXR104907